# Phenylalanine metabolism - Burkholderia thailandensis 2002721643
KEGG pathway bthl00360
Organism: Burkholderia thailandensis 2002721643 (Prokaryotes > Bacteria > Betaproteobacteria > Burkholderia)
Derived from the reference map by orthology, which does not show that the pathway is active here.
Class: Metabolism > Amino acid metabolism

Phenylacetate degradation, phenylaxetate => acetyl-CoA/succinyl-CoA (module M00878, partly present):
1. Phenylacetic acid => Phenylacetyl-CoA. ATP + Phenylacetic acid + CoA <=> AMP + Diphosphate + Phenylacetyl-CoA (R02539, EC 6.2.1.30). Catalysed by phenylacetate-CoA ligase: paaF (BG87_4137), paaF (BG87_982).
2. Phenylacetyl-CoA => 2-(1,2-Epoxy-1,2-dihydrophenyl)acetyl-CoA. Phenylacetyl-CoA + Oxygen + NADPH + H+ <=> 2-(1,2-Epoxy-1,2-dihydrophenyl)acetyl-CoA + H2O + NADP+ (R09838, EC 1.14.13.149). Catalysed by ring-1,2-phenylacetyl-CoA epoxidase subunit PaaA: BG87_787; ring-1,2-phenylacetyl-CoA epoxidase subunit PaaB: BG87_786; ring-1,2-phenylacetyl-CoA epoxidase subunit PaaC: BG87_785; ring-1,2-phenylacetyl-CoA epoxidase subunit PaaD: paaJ (BG87_784); ring-1,2-phenylacetyl-CoA epoxidase subunit PaaE: BG87_783.
3. 2-(1,2-Epoxy-1,2-dihydrophenyl)acetyl-CoA <=> 2-Oxepin-2(3H)-ylideneacetyl-CoA (R09837, EC 5.3.3.18). Catalysed by 2-(1,2-epoxy-1,2-dihydrophenyl)acetyl-CoA isomerase: paaB (BG87_984).
4. 2-Oxepin-2(3H)-ylideneacetyl-CoA => 3-Oxo-5,6-dehydrosuberyl-CoA semialdehyde. Reaction R09836. No gene is listed for this step.
5. 3-Oxo-5,6-dehydrosuberyl-CoA semialdehyde => 3-Oxo-5,6-dehydrosuberyl-CoA. Reaction R09820. No gene is listed for this step.
6. 3-Oxo-5,6-dehydrosuberyl-CoA => 5-Carboxy-2-pentenoyl-CoA. 3-Oxo-5,6-dehydrosuberyl-CoA + CoA <=> 5-Carboxy-2-pentenoyl-CoA + Acetyl-CoA (R09839, EC 2.3.1.223). Catalysed by 2-(1,2-epoxy-1,2-dihydrophenyl)acetyl-CoA isomerase: paaB.
7. 5-Carboxy-2-pentenoyl-CoA => (3S)-3-Hydroxyadipyl-CoA. 5-Carboxy-2-pentenoyl-CoA + H2O <=> (3S)-3-Hydroxyadipyl-CoA (R06942, EC 4.2.1.17). Catalysed by enoyl-CoA hydratase: BG87_987.
8. (3S)-3-Hydroxyadipyl-CoA => 3-Oxoadipyl-CoA. (3S)-3-Hydroxyadipyl-CoA + NAD+ <=> 3-Oxoadipyl-CoA + NADH + H+ (R06941, EC 1.1.1.157). Catalysed by 3-hydroxybutyryl-CoA dehydrogenase: BG87_5461.
9. 3-Oxoadipyl-CoA => Succinyl-CoA. Reaction R00829. No gene is listed for this step.

Further reactions:
* trans-Cinnamate => cis-3-(3-Carboxyethenyl)-3,5-cyclohexadiene-1,2-diol. trans-Cinnamate + Oxygen + NADH + H+ <=> cis-3-(3-Carboxyethenyl)-3,5-cyclohexadiene-1,2-diol + NAD+ (R06783, EC 1.14.12.19). Catalysed by 3-phenylpropionate/trans-cinnamate dioxygenase ferredoxin reductase component: BG87_4234; 3-phenylpropionate/trans-cinnamate dioxygenase ferredoxin component: BG87_4246.
* trans-3-Hydroxycinnamate => trans-2,3-Dihydroxycinnamate. trans-3-Hydroxycinnamate + Oxygen + NADH + H+ <=> trans-2,3-Dihydroxycinnamate + H2O + NAD+ (R06787, EC 1.14.13.127). Catalysed by 3-(3-hydroxy-phenyl)propionate hydroxylase: BG87_1284.
* 4-Hydroxy-2-oxopentanoate => Acetaldehyde. Acetaldehyde + Pyruvate <=> 4-Hydroxy-2-oxopentanoate (R00750, EC 4.1.3.39). Catalysed by 4-hydroxy 2-oxovalerate aldolase: dmpG (BG87_5697).
* Acetaldehyde <=> Acetyl-CoA. Acetaldehyde + CoA + NAD+ <=> Acetyl-CoA + NADH + H+ (R00228, EC 1.2.1.10). Catalysed by acetaldehyde dehydrogenase: BG87_5696.
* 3-(3-Hydroxyphenyl)propanoic acid => 3-(2,3-Dihydroxyphenyl)propanoate. 3-(3-Hydroxyphenyl)propanoic acid + Oxygen + NADH + H+ <=> 3-(2,3-Dihydroxyphenyl)propanoate + H2O + NAD+ (R06786, EC 1.14.13.127). Catalysed by 3-(3-hydroxy-phenyl)propionate hydroxylase: BG87_1284.
* Phenylpropanoate => cis-3-(Carboxy-ethyl)-3,5-cyclo-hexadiene-1,2-diol. Phenylpropanoate + Oxygen + NADH + H+ <=> cis-3-(Carboxy-ethyl)-3,5-cyclo-hexadiene-1,2-diol + NAD+ (R06782, EC 1.14.12.19). Catalysed by 3-phenylpropionate/trans-cinnamate dioxygenase ferredoxin reductase component: BG87_4234; 3-phenylpropionate/trans-cinnamate dioxygenase ferredoxin component: BG87_4246.
* Phenylacetyl-CoA => Phenylacetic acid. Phenylacetyl-CoA + H2O <=> Phenylacetic acid + CoA (R09840, EC 3.1.2.-). Catalysed by acyl-CoA thioesterase: paaD (BG87_983).
* Phenylpyruvate <=> L-Phenylalanine. L-Phenylalanine + 2-Oxoglutarate <=> Phenylpyruvate + L-Glutamate (R00694, EC 2.6.1.57, 2.6.1.9). Catalysed by histidinol-phosphate aminotransferase: hisC (BG87_72), hisC (BG87_894); aromatic-amino-acid transaminase: BG87_4336, BG87_4772, BG87_5025.
* D-Phenylalanine => Phenylpyruvate. D-Phenylalanine + H2O + Quinone <=> Phenylpyruvate + Ammonia + Hydroquinone (R01374, EC 1.4.5.1). Catalysed by D-amino-acid dehydrogenase: BG87_1555, BG87_5348.
* Phenylpyruvate => 2-Hydroxyphenylacetate. Phenylpyruvate + Oxygen <=> 2-Hydroxyphenylacetate + CO2 (R01372, EC 1.13.11.27). Catalysed by 4-hydroxyphenylpyruvate dioxygenase: BG87_3965, hppD (BG87_778).
* Phenylacetaldehyde <=> Phenylacetic acid. Phenylacetaldehyde + NAD+ + H2O <=> Phenylacetic acid + NADH + H+ (R02536, EC 1.2.1.39). Catalysed by phenylacetaldehyde dehydrogenase: BG87_4279, BG87_493, BG87_5454.
* D-Phenylalanine <=> Phenylpyruvate. D-Phenylalanine + 2-Oxoglutarate <=> Phenylpyruvate + D-Glutamate (R01582, EC 2.6.1.21). Catalysed by D-alanine transaminase: BG87_161.
* 2-Phenylacetamide => Phenylacetic acid. 2-Phenylacetamide + H2O <=> Phenylacetic acid + Ammonia (R02540, EC 3.5.1.4). Catalysed by amidase: BG87_2860, BG87_3465, BG87_4220, BG87_4229, BG87_5074, BG87_5444, BG87_722.
* L-Phenylalanine => 2-Phenylacetamide. L-Phenylalanine + Oxygen <=> 2-Phenylacetamide + CO2 (R00698, EC 1.11.1.21). Catalysed by catalase-peroxidase: katG (BG87_1172).
* L-Phenylalanine => L-Tyrosine. Tetrahydrobiopterin + L-Phenylalanine + Oxygen <=> Dihydrobiopterin + L-Tyrosine + H2O (R01795, EC 1.14.16.1). Catalysed by phenylalanine-4-hydroxylase: phhA (BG87_551).
